A KEGG organism pathway
Organism: Spiroplasma clarkii (Prokaryotes > Bacteria > Mycoplasmatota > Spiroplasma) (part 2 of 2)
Genes are placed on KEGG's reference pathway by orthology. The organism may not use every step.

Further reactions
* IMP <=> Hypoxanthine. IMP + Diphosphate <=> Hypoxanthine + 5-Phospho-alpha-D-ribose 1-diphosphate (R01132, EC 2.4.2.8). Catalysed by hypoxanthine phosphoribosyltransferase: hprT, hprT3.
* IMP <=> GMP. IMP + Ammonia + NADP+ <=> GMP + NADPH + H+ (R01134, EC 1.7.1.7). Catalysed by GMP reductase: guaC (SCLARK_00991).
* 2-Oxobutanoate <=> Propanoyl-CoA. 2-Oxobutanoate + CoA <=> Propanoyl-CoA + Formate (R06987, EC 2.3.1.54). Catalysed by formate C-acetyltransferase: pflD.
* D-Fructose 1-phosphate <=> Glycerone phosphate. D-Fructose 1-phosphate <=> Glycerone phosphate + D-Glyceraldehyde (R02568, EC 4.1.2.13). Catalysed by fructose-bisphosphate aldolase, class II: fbaA.
* D-Fructose 1-phosphate <=> D-Fructose 1,6-bisphosphate. ATP + D-Fructose 1-phosphate <=> ADP + D-Fructose 1,6-bisphosphate (R13203, EC 2.7.1.56). Catalysed by 1-phosphofructokinase: fruK1 (SCLARK_001069), fruK (SCLARK_00182).
* D-Fructose <=> D-Fructose 1-phosphate. Protein N(pi)-phospho-L-histidine + D-Fructose <=> Protein histidine + D-Fructose 1-phosphate (R03232, EC 2.7.1.202). Catalysed by fructose PTS system EIIA component: fruB2 (SCLARK_005); fructose PTS system EIIBC or EIIC component: fruA (SCLARK_00292), fruB1 (SCLARK_00608), SCLARK_00694.
* beta-D-Glucose <=> beta-D-Glucose 6-phosphate. ATP + beta-D-Glucose <=> ADP + beta-D-Glucose 6-phosphate (R01600, EC 2.7.1.2). Catalysed by glucokinase: glk, SCLARK_00864, glk1.
* alpha-D-Glucose <=> Dextrin. Dextrin + H2O <=> D-Glucose + Dextrin (R01791, EC 3.2.1.10). Catalysed by oligo-1,6-glucosidase: SCLARK_00161.
* alpha-D-Glucose 6-phosphate <=> alpha-D-Glucose. Protein N(pi)-phospho-L-histidine + D-Glucose <=> Protein histidine + alpha-D-Glucose 6-phosphate (R02738, EC 2.7.1.199). Catalysed by sugar PTS system EIIA component: crr (SCLARK_001812); glucose PTS system EIICB or EIICBA component: SCLARK_001200, SCLARK_001379, ptsG2 (SCLARK_00874); maltose/glucose PTS system EIICB component: SCLARK_00246.
* Cytidine <=> Uridine. Cytidine + H2O <=> Uridine + Ammonia (R01878, EC 3.5.4.5). Catalysed by cytidine deaminase: cdd (SCLARK_00832).
* Cytidine <=> Cytosine. Cytidine + Orthophosphate <=> Cytosine + alpha-D-Ribose 1-phosphate (R02296, EC 2.4.2.2). Catalysed by pyrimidine-nucleoside phosphorylase: deoA.
* CMP <=> Cytidine. ATP + Cytidine <=> ADP + CMP (R00513, EC 2.7.1.48). Catalysed by uridine kinase: udk (SCLARK_001041).
* CMP <=> Cytidine. UTP + Cytidine <=> UDP + CMP (R00516). Catalysed by uridine kinase: udk.
* CMP <=> Cytidine. GTP + Cytidine <=> GDP + CMP (R00517, EC 2.7.1.48). Catalysed by uridine kinase: udk.
* CMP <=> Cytidine. dATP + Cytidine <=> dADP + CMP (R01548). Catalysed by uridine kinase: udk.
* CMP <=> Cytidine. dGTP + Cytidine <=> dGDP + CMP (R02091). Catalysed by uridine kinase: udk.
* CMP <=> Cytidine. dCTP + Cytidine <=> dCDP + CMP (R02371). Catalysed by uridine kinase: udk.
* CMP <=> Cytidine. dUTP + Cytidine <=> dUDP + CMP (R02372). Catalysed by uridine kinase: udk.
* CDP <=> CMP. ATP + CMP <=> ADP + CDP (R00512, EC 2.7.4.25). Catalysed by CMP/dCMP kinase: cmk (SCLARK_001519).
* dUMP <=> dCMP. dCMP + H2O <=> dUMP + Ammonia (R01663, EC 3.5.4.12). Catalysed by dCMP deaminase: comEB (SCLARK_00794).
* dUTP <=> UTP. UTP + Formate <=> dUTP + CO2 + H2O (R11635, EC 1.1.98.6). Catalysed by ribonucleoside-triphosphate reductase (formate): nrdD.
* CTP <=> dCTP. CTP + Formate <=> dCTP + CO2 + H2O (R11636, EC 1.1.98.6). Catalysed by ribonucleoside-triphosphate reductase (formate): nrdD.
* Chitin <=> N-Acetyl-D-glucosamine. Chitin + H2O <=> N-Acetyl-D-glucosamine + Chitin (R01206, EC 3.2.1.14). Catalysed by bifunctional chitinase/lysozyme: SCLARK_001512.
* Chitin <=> Chitobiose. Chitin + H2O <=> Chitobiose + Chitin (R02334, EC 3.2.1.14). Catalysed by bifunctional chitinase/lysozyme: SCLARK_001512.
* alpha-D-Ribose 1-phosphate <=> D-Ribose 5-phosphate (R01057, EC 5.4.2.2). Catalysed by phosphoglucomutase: manB.
* UMP <=> Uracil. UMP + Diphosphate <=> Uracil + 5-Phospho-alpha-D-ribose 1-diphosphate (R00966, EC 2.4.2.9). Catalysed by uracil phosphoribosyltransferase: upp (SCLARK_00144).
* UMP <=> Uridine. UTP + Uridine <=> UDP + UMP (R00967). Catalysed by uridine kinase: udk.
* UMP <=> Uridine. GTP + Uridine <=> GDP + UMP (R00968, EC 2.7.1.48). Catalysed by uridine kinase: udk.
* UMP <=> Uridine. ITP + Uridine <=> IDP + UMP (R00970). Catalysed by uridine kinase: udk.
* UMP <=> Uridine. dGTP + Uridine <=> dGDP + UMP (R01880). Catalysed by uridine kinase: udk.
* UMP <=> Uridine. dTTP + Uridine <=> dTDP + UMP (R02097). Catalysed by uridine kinase: udk.
* UMP <=> Uridine. dCTP + Uridine <=> dCDP + UMP (R02327). Catalysed by uridine kinase: udk.
* UMP <=> Uridine. dUTP + Uridine <=> dUDP + UMP (R02332). Catalysed by uridine kinase: udk.
* Thiamin diphosphate <=> Thiamin triphosphate. Thiamin diphosphate + ADP <=> Thiamin triphosphate + AMP (R11319, EC 2.7.4.3). Catalysed by adenylate kinase: adk.
* Sucrose <=> D-Glucose + D-Fructose. Sucrose + H2O <=> D-Fructose + D-Glucose (R00801, EC 3.2.1.10, 3.2.1.26). Catalysed by oligo-1,6-glucosidase: SCLARK_00161; beta-fructofuranosidase: SCLARK_001051.
* Nicotinate D-ribonucleotide <=> Nicotinate. Nicotinate D-ribonucleotide + Diphosphate + ADP + Orthophosphate <=> Nicotinate + 5-Phospho-alpha-D-ribose 1-diphosphate + ATP + H2O + H+ (R01724, EC 6.3.4.21). Catalysed by nicotinate phosphoribosyltransferase: pncB (SCLARK_00444).
* Nicotinate <=> Nicotinamide. Nicotinamide + H2O <=> Nicotinate + Ammonia (R01268, EC 3.5.1.19). Catalysed by nicotinamidase/pyrazinamidase: pncA (SCLARK_001413).
* Nicotinate D-ribonucleoside <=> Nicotinate. Nicotinate D-ribonucleoside + Orthophosphate <=> Nicotinate + alpha-D-Ribose 1-phosphate + H+ (R02295, EC 2.4.2.1). Catalysed by purine-nucleoside phosphorylase: deoD.
* NAD+ <=> NADP+. ATP + NAD+ <=> ADP + NADP+ (R00104, EC 2.7.1.23). Catalysed by NAD+ kinase: ppnK (SCLARK_001596).
* dGDP <=> dGTP. dGTP + Pyruvate <=> dGDP + Phosphoenolpyruvate (R01858, EC 2.7.1.40). Catalysed by pyruvate kinase: pyk1.
* dCDP <=> dCMP. ATP + dCMP <=> ADP + dCDP (R01665, EC 2.7.4.25). Catalysed by CMP/dCMP kinase: cmk.
* 2-Dehydro-3-deoxy-D-gluconate <=> (4S)-4,6-Dihydroxy-2,5-dioxohexanoate. 2-Dehydro-3-deoxy-D-gluconate + NAD+ <=> (4S)-4,6-Dihydroxy-2,5-dioxohexanoate + NADH + H+ (R01542, EC 1.1.1.127). Catalysed by 2-dehydro-3-deoxy-D-gluconate 5-dehydrogenase: SCLARK_001257.
* Tryptamine <=> Indole-3-acetaldehyde. Tryptamine + H2O + Oxygen <=> Indole-3-acetaldehyde + Ammonia + Hydrogen peroxide (R02173, EC 1.4.3.4). Catalysed by monoamine oxidase: crtI.
* Thymine <=> Thymidine. Thymidine + Orthophosphate <=> Thymine + 2-Deoxy-D-ribose 1-phosphate (R01570, EC 2.4.2.2). Catalysed by pyrimidine-nucleoside phosphorylase: deoA.
* Thymidine <=> dTMP. ATP + Thymidine <=> ADP + dTMP (R01567, EC 2.7.1.21). Catalysed by thymidine kinase: tdk (SCLARK_0019).
* Starch <=> Dextrin. Starch <=> Dextrin + Maltose (R02112, EC 3.2.1.133). Catalysed by cyclomaltodextrinase / maltogenic alpha-amylase / neopullulanase: SCLARK_00165.
* Cyclomaltodextrin <=> Maltodextrin. Cyclomaltodextrin + H2O <=> Maltodextrin (R03122, EC 3.2.1.54). Catalysed by cyclomaltodextrinase / maltogenic alpha-amylase / neopullulanase: SCLARK_00165.
* Maltodextrin <=> Maltose. Maltodextrin + H2O <=> Maltose (R11262, EC 3.2.1.133). Catalysed by cyclomaltodextrinase / maltogenic alpha-amylase / neopullulanase: SCLARK_00165.
* Maltose <=> D-Glucose. Maltose + Orthophosphate <=> D-Glucose + beta-D-Glucose 1-phosphate (R01555, EC 2.4.1.8). Catalysed by maltose phosphorylase: SCLARK_00160.
* Tetrahydrobiopterin <=> 7,8-Dihydrobiopterin. Tetrahydrobiopterin + NADP+ <=> 7,8-Dihydrobiopterin + NADPH + H+ (R11765, EC 1.5.1.3). Catalysed by dihydrofolate reductase: dfrA.
* Tyramine <=> 4-Hydroxyphenylacetaldehyde. Tyramine + H2O + Oxygen <=> 4-Hydroxyphenylacetaldehyde + Ammonia + Hydrogen peroxide (R02382, EC 1.4.3.4). Catalysed by monoamine oxidase: crtI.
* Dopamine <=> 3,4-Dihydroxyphenylacetaldehyde. Dopamine + H2O + Oxygen <=> 3,4-Dihydroxyphenylacetaldehyde + Ammonia + Hydrogen peroxide (R04300, EC 1.4.3.4). Catalysed by monoamine oxidase: crtI.
* 3-Methoxytyramine <=> 3-Methoxy-4-hydroxyphenylacetaldehyde. 3-Methoxytyramine + H2O + Oxygen <=> 3-Methoxy-4-hydroxyphenylacetaldehyde + Hydrogen peroxide + Ammonia (R04890, EC 1.4.3.4). Catalysed by monoamine oxidase: crtI.
* D-Galactosamine 6-phosphate <=> D-Tagatose 6-phosphate. D-Galactosamine 6-phosphate + H2O <=> D-Tagatose 6-phosphate + Ammonia (R08365, EC 3.5.99.-). Catalysed by D-galactosamine 6-phosphate deaminase/isomerase: SCLARK_00180.
* D-Tagatose 6-phosphate <=> D-Tagatose 1,6-bisphosphate. D-Tagatose 6-phosphate + ATP <=> D-Tagatose 1,6-bisphosphate + ADP (R03236, EC 2.7.1.11). Catalysed by 6-phosphofructokinase 1: SCLARK_001233, pfkA.
* D-Tagatose 1,6-bisphosphate <=> D-Glyceraldehyde 3-phosphate. D-Tagatose 1,6-bisphosphate <=> Glycerone phosphate + D-Glyceraldehyde 3-phosphate (R01069, EC 4.1.2.40). Catalysed by tagatose 1,6-diphosphate aldolase GatY/KbaY: SCLARK_00194.
* D-Tagatose 6-phosphate <=> D-Tagatose 1,6-bisphosphate. CTP + D-Tagatose 6-phosphate <=> CDP + D-Tagatose 1,6-bisphosphate (R03237, EC 2.7.1.11). Catalysed by 6-phosphofructokinase 1: SCLARK_001233, pfkA.
* D-Tagatose 6-phosphate <=> D-Tagatose 1,6-bisphosphate. UTP + D-Tagatose 6-phosphate <=> UDP + D-Tagatose 1,6-bisphosphate (R03238, EC 2.7.1.11). Catalysed by 6-phosphofructokinase 1: SCLARK_001233, pfkA.
* D-Tagatose 6-phosphate <=> D-Tagatose 1,6-bisphosphate. ITP + D-Tagatose 6-phosphate <=> IDP + D-Tagatose 1,6-bisphosphate (R03239, EC 2.7.1.11). Catalysed by 6-phosphofructokinase 1: SCLARK_001233, pfkA.
* Glycerone <=> Glycerone phosphate. Phosphoenolpyruvate + Glycerone <=> Pyruvate + Glycerone phosphate (R01012, EC 2.7.1.121). Catalysed by phosphoenolpyruvate---glycerone phosphotransferase subunit DhaK: SCLARK_001168; phosphoenolpyruvate---glycerone phosphotransferase subunit DhaL: SCLARK_001167; phosphoenolpyruvate---glycerone phosphotransferase subunit DhaM: SCLARK_001166.
* L-Noradrenaline <=> 3,4-Dihydroxymandelaldehyde. L-Noradrenaline + H2O + Oxygen <=> 3,4-Dihydroxymandelaldehyde + Ammonia + Hydrogen peroxide (R02532, EC 1.4.3.4). Catalysed by monoamine oxidase: crtI.
* 3,4-Dihydroxymandelaldehyde <=> L-Adrenaline. L-Adrenaline + H2O + Oxygen <=> 3,4-Dihydroxymandelaldehyde + Methylamine + Hydrogen peroxide (R02919, EC 1.4.3.4). Catalysed by monoamine oxidase: crtI.
* L-Metanephrine <=> 3-Methoxy-4-hydroxyphenylglycolaldehyde. L-Metanephrine + H2O + Oxygen <=> 3-Methoxy-4-hydroxyphenylglycolaldehyde + Hydrogen peroxide + Methylamine (R04894, EC 1.4.3.4). Catalysed by monoamine oxidase: crtI.
* 3,4-Dihydroxymandelaldehyde <=> 3,4-Dihydroxyphenylethyleneglycol. 3,4-Dihydroxyphenylethyleneglycol + NAD+ <=> 3,4-Dihydroxymandelaldehyde + NADH + H+ (R04880, EC 1.1.1.1). Catalysed by alcohol dehydrogenase, propanol-preferring: adhT1.
* L-Normetanephrine <=> 3-Methoxy-4-hydroxyphenylglycolaldehyde. L-Normetanephrine + H2O + Oxygen <=> 3-Methoxy-4-hydroxyphenylglycolaldehyde + Ammonia + Hydrogen peroxide (R04893, EC 1.4.3.4). Catalysed by monoamine oxidase: crtI.
* 3'-Phosphoadenylyl sulfate <=> Adenylyl sulfate. 3'-Phosphoadenylyl sulfate + H2O <=> Adenylyl sulfate + Orthophosphate (R00508, EC 3.1.3.7). Catalysed by bifunctional oligoribonuclease and PAP phosphatase NrnA: SCLARK_0020, SCLARK_00374.
* Galactitol <=> Galactitol 1-phosphate. Galactitol + Protein N(pi)-phospho-L-histidine <=> Galactitol 1-phosphate + Protein histidine (R05570, EC 2.7.1.200). Catalysed by galactitol PTS system EIIB component: SCLARK_001172; galactitol PTS system EIIC component: SCLARK_001171.
* Lactose <=> Lactose 6'-phosphate. Protein N(pi)-phospho-L-histidine + Lactose <=> Protein histidine + Lactose 6'-phosphate (R04393, EC 2.7.1.207). Catalysed by lactose PTS system EIIA component: celC (SCLARK_00209), celC (SCLARK_00215), celC (SCLARK_00223).
* Lactose 6'-phosphate <=> D-Galactose 6-phosphate. Lactose 6'-phosphate + H2O <=> beta-D-Glucose + D-Galactose 6-phosphate (R03256, EC 3.2.1.85). Catalysed by 6-phospho-beta-galactosidase: Beta-glucosidase (SCLARK_00208).
* D-Galactose 6-phosphate <=> D-Tagatose 6-phosphate (R03240, EC 5.3.1.26). Catalysed by galactose-6-phosphate isomerase: SCLARK_00203.
* Raffinose <=> Melibiose. Raffinose + H2O <=> Melibiose + D-Fructose (R02410, EC 3.2.1.26). Catalysed by beta-fructofuranosidase: SCLARK_001051.
* Stachyose <=> D-Gal alpha 1->6D-Gal alpha 1->6D-Glucose. Stachyose + H2O <=> D-Gal alpha 1->6D-Gal alpha 1->6D-Glucose + D-Fructose (R03635, EC 3.2.1.26). Catalysed by beta-fructofuranosidase: SCLARK_001051.
* sn-Glycerol 3-phosphate <=> Glycerone phosphate. sn-Glycerol 3-phosphate + Oxygen <=> Glycerone phosphate + Hydrogen peroxide (R00846, EC 1.1.3.21). Catalysed by glycerol-3-phosphate oxidase: glpO (SCLARK_0029).
* sn-Glycerol 3-phosphate <=> Glycerol. ATP + Glycerol <=> ADP + sn-Glycerol 3-phosphate (R00847, EC 2.7.1.30). Catalysed by glycerol kinase: glpK (SCLARK_0028).
* N-Acetyl-D-glucosamine 6-phosphate <=> N-Acetyl-D-mannosamine 6-phosphate (R02087, EC 5.1.3.9). Catalysed by N-acylglucosamine-6-phosphate 2-epimerase: SCLARK_001201, SCLARK_001380.
* N-Acetyl-D-glucosamine 6-phosphate <=> N-Acetylmuramic acid 6-phosphate. (R)-Lactate + N-Acetyl-D-glucosamine 6-phosphate <=> N-Acetylmuramic acid 6-phosphate + H2O (R08555, EC 4.2.1.126). Catalysed by N-acetylmuramic acid 6-phosphate etherase: murQ (SCLARK_001358).
* 5-Dehydro-4-deoxy-D-glucuronate <=> (4S)-4,6-Dihydroxy-2,5-dioxohexanoate (R04383, EC 5.3.1.17). Catalysed by 4-deoxy-L-threo-5-hexosulose-uronate ketol-isomerase: kduI (SCLARK_001255).
* CDP-diacylglycerol <=> Phosphatidylglycerophosphate. CDP-diacylglycerol + sn-Glycerol 3-phosphate <=> CMP + Phosphatidylglycerophosphate (R01801, EC 2.7.8.5). Catalysed by CDP-diacylglycerol---glycerol-3-phosphate 3-phosphatidyltransferase: pgsA (SCLARK_00455).
* D-Glucose 6-phosphate <=> D-Glucose. ATP + D-Glucose <=> ADP + D-Glucose 6-phosphate (R00299, EC 2.7.1.2). Catalysed by glucokinase: glk, SCLARK_00864, glk1.
* D-Glucose 6-phosphate <=> D-Fructose 6-phosphate (R00771, EC 5.3.1.9). Catalysed by glucose-6-phosphate isomerase: pgi.
* L-Fuculose 1-phosphate <=> Glycerone phosphate. L-Fuculose 1-phosphate <=> Glycerone phosphate + (S)-Lactaldehyde (R02262, EC 4.1.2.17). Catalysed by L-fuculose-phosphate aldolase: SCLARK_001175.
* 4-Hydroxy-2-oxoglutarate <=> Glyoxylate. 4-Hydroxy-2-oxoglutarate <=> Pyruvate + Glyoxylate (R00470, EC 4.1.3.42). Catalysed by 2-dehydro-3-deoxyphosphogluconate aldolase / (4S)-4-hydroxy-2-oxoglutarate aldolase: eda.
* L-Asparagine <=> L-Aspartate. ATP + L-Aspartate + Ammonia <=> AMP + Diphosphate + L-Asparagine (R00483, EC 6.3.1.1). Catalysed by aspartate--ammonia ligase: asnA (SCLARK_00102).
* ITP <=> IMP. ITP + H2O <=> IMP + Diphosphate (R00720, EC 3.6.1.66). Catalysed by XTP/dITP diphosphohydrolase: rdgB.
* Ethanol <=> Acetaldehyde. Ethanol + NAD+ <=> Acetaldehyde + NADH + H+ (R00754, EC 1.1.1.1). Catalysed by alcohol dehydrogenase, propanol-preferring: adhT1.
* D-Ribose <=> D-Ribose 5-phosphate. ATP + D-Ribose <=> ADP + D-Ribose 5-phosphate (R01051, EC 2.7.1.15). Catalysed by ribokinase: SCLARK_00730.
* (R)-S-Lactoylglutathione <=> (R)-Lactate. (R)-S-Lactoylglutathione + H2O <=> Glutathione + (R)-Lactate (R01736, EC 3.1.2.6). Catalysed by hydroxyacylglutathione hydrolase: SCLARK_00549, SCLARK_00992, SCLARK_00993.
* N-Methylhistamine <=> Methylimidazole acetaldehyde. N-Methylhistamine + H2O + Oxygen <=> Methylimidazole acetaldehyde + Ammonia + Hydrogen peroxide (R04674, EC 1.4.3.4). Catalysed by monoamine oxidase: crtI.
* D-Mannitol 1-phosphate <=> D-Fructose 6-phosphate. D-Mannitol 1-phosphate + NAD+ <=> D-Fructose 6-phosphate + NADH + H+ (R00758, EC 1.1.1.17). Catalysed by mannitol-1-phosphate 5-dehydrogenase: mtlD (SCLARK_00262).
* Nicotinamide-beta-riboside <=> Nicotinamide. Nicotinamide-beta-riboside + Orthophosphate <=> Nicotinamide + alpha-D-Ribose 1-phosphate (R02294, EC 2.4.2.1). Catalysed by purine-nucleoside phosphorylase: deoD.
* Nicotinamide D-ribonucleotide <=> Nicotinate D-ribonucleotide. Nicotinamide D-ribonucleotide + H2O <=> Nicotinate D-ribonucleotide + Ammonia (R02322, EC 3.5.1.42). Catalysed by nicotinamide-nucleotide amidase: cinA (SCLARK_001499).
* Deoxycytidine <=> Deoxyuridine. Deoxycytidine + H2O <=> Deoxyuridine + Ammonia (R02485, EC 3.5.4.5). Catalysed by cytidine deaminase: cdd.
* Deoxyuridine <=> dUMP. ATP + Deoxyuridine <=> ADP + dUMP (R02099, EC 2.7.1.21). Catalysed by thymidine kinase: tdk.
* Deoxyuridine <=> Uracil. Deoxyuridine + Orthophosphate <=> Uracil + 2-Deoxy-D-ribose 1-phosphate (R02484, EC 2.4.2.2, 2.4.2.1). Catalysed by pyrimidine-nucleoside phosphorylase: deoA; purine-nucleoside phosphorylase: deoD.
* Mannitol <=> D-Mannitol 1-phosphate. Protein N(pi)-phospho-L-histidine + Mannitol <=> Protein histidine + D-Mannitol 1-phosphate (R02704, EC 2.7.1.197). Catalysed by mannitol PTS system EIIA component: sgaA (SCLARK_001316), SCLARK_001539, SCLARK_001670, mtlF (SCLARK_00260); mannitol PTS system EIICBA or EIICB component: SCLARK_001671, SCLARK_001672, SCLARK_00258.
* beta-D-Fructose 6-phosphate <=> alpha-D-Glucose 6-phosphate. alpha-D-Glucose 6-phosphate <=> beta-D-Fructose 6-phosphate (R02740, EC 5.3.1.9). Catalysed by glucose-6-phosphate isomerase: pgi.
* 2-Deoxy-D-ribose 5-phosphate <=> D-Glyceraldehyde 3-phosphate. 2-Deoxy-D-ribose 5-phosphate <=> D-Glyceraldehyde 3-phosphate + Acetaldehyde (R01066, EC 4.1.2.4). Catalysed by deoxyribose-phosphate aldolase: deoC (SCLARK_001028).
* 2-Deoxy-D-ribose 5-phosphate <=> Deoxyribose. 2-Deoxy-D-ribose 5-phosphate + ADP <=> Deoxyribose + ATP (R02750, EC 2.7.1.15). Catalysed by ribokinase: SCLARK_00730.
* XTP <=> Xanthosine 5'-phosphate. XTP + H2O <=> Xanthosine 5'-phosphate + Diphosphate (R02720, EC 3.6.1.66). Catalysed by XTP/dITP diphosphohydrolase: rdgB.
* 5-Hydroxyindoleacetaldehyde <=> Serotonin. Serotonin + H2O + Oxygen <=> 5-Hydroxyindoleacetaldehyde + Ammonia + Hydrogen peroxide (R02908, EC 1.4.3.4). Catalysed by monoamine oxidase: crtI.
* Pantetheine <=> Pantetheine 4'-phosphate. ATP + Pantetheine <=> ADP + Pantetheine 4'-phosphate (R02971, EC 2.7.1.33). Catalysed by type III pantothenate kinase: SCLARK_00395.
* 3-Mercaptolactate <=> Mercaptopyruvate. 3-Mercaptolactate + NAD+ <=> Mercaptopyruvate + NADH + H+ (R03104, EC 1.1.1.27). Catalysed by L-lactate dehydrogenase: ldh.
* 2',3'-Cyclic AMP <=> 3'-AMP. 2',3'-Cyclic AMP + H2O <=> 3'-AMP (R03537, EC 3.1.4.16). Catalysed by 2',3'-cyclic-nucleotide 2'-phosphodiesterase: ymdB (SCLARK_00582).
* 2',3'-Cyclic UMP <=> 3'-UMP. 2',3'-Cyclic UMP + H2O <=> 3'-UMP (R03538, EC 3.1.4.16). Catalysed by 2',3'-cyclic-nucleotide 2'-phosphodiesterase: ymdB.
* D-Allose 6-phosphate <=> D-Allulose 6-phosphate (R09030, EC 5.3.1.6). Catalysed by ribose 5-phosphate isomerase B: rpiB.
* L-Selenocysteine <=> L-Alanine + Hydrogen selenide. L-Selenocysteine + Reduced acceptor <=> Hydrogen selenide + L-Alanine + Acceptor (R03599, EC 4.4.1.16). Catalysed by cysteine desulfurase / selenocysteine lyase: sufS (SCLARK_00604).
* Aminoacetone <=> Methylglyoxal. Aminoacetone + H2O + Oxygen <=> Methylglyoxal + Ammonia + Hydrogen peroxide (R02529, EC 1.4.3.4). Catalysed by monoamine oxidase: crtI.
* Glutaminyl-tRNA <=> L-Glutamyl-tRNA(Gln). Glutaminyl-tRNA + L-Glutamate + Orthophosphate + ADP <=> L-Glutamyl-tRNA(Gln) + L-Glutamine + ATP + H2O (R03905, EC 6.3.5.7). Catalysed by aspartyl-tRNA(Asn)/glutamyl-tRNA(Gln) amidotransferase subunit A: gatA (SCLARK_001787).
* 2',3'-Cyclic CMP <=> 3'-CMP. 2',3'-Cyclic CMP + H2O <=> 3'-CMP (R03929, EC 3.1.4.16). Catalysed by 2',3'-cyclic-nucleotide 2'-phosphodiesterase: ymdB.
* 5-Hydroxykynurenamine <=> 4,6-Dihydroxyquinoline. 5-Hydroxykynurenamine + H2O + Oxygen <=> 4,6-Dihydroxyquinoline + Ammonia + Hydrogen peroxide + H2O (R04908, EC 1.4.3.4). Catalysed by monoamine oxidase: crtI.
* L-Selenocystathionine <=> Selenohomocysteine. L-Selenocystathionine + H2O <=> Selenohomocysteine + Ammonia + Pyruvate (R04941, EC 4.4.1.13). Catalysed by cysteine-S-conjugate beta-lyase: SCLARK_00885.
* L-Selenomethionine <=> Selenomethionyl-tRNA(Met). ATP + L-Selenomethionine + tRNA(Met) <=> AMP + Diphosphate + Selenomethionyl-tRNA(Met) (R04773, EC 6.1.1.10). Catalysed by methionyl-tRNA synthetase: metS (SCLARK_0048).
* 2',3'-Cyclic GMP <=> Guanosine 3'-phosphate. 2',3'-Cyclic GMP + H2O <=> Guanosine 3'-phosphate (R05135, EC 3.1.4.16). Catalysed by 2',3'-cyclic-nucleotide 2'-phosphodiesterase: ymdB.
* trans-3-Chloroallyl aldehyde <=> trans-3-Chloro-2-propene-1-ol. trans-3-Chloro-2-propene-1-ol + NAD+ <=> trans-3-Chloroallyl aldehyde + NADH + H+ (R05233, EC 1.1.1.1). Catalysed by alcohol dehydrogenase, propanol-preferring: adhT1.
* cis-3-Chloroallyl aldehyde <=> cis-3-Chloro-2-propene-1-ol. cis-3-Chloro-2-propene-1-ol + NAD+ <=> cis-3-Chloroallyl aldehyde + NADH + H+ (R05234, EC 1.1.1.1). Catalysed by alcohol dehydrogenase, propanol-preferring: adhT1.
* Sorbitol 6-phosphate <=> D-Fructose 6-phosphate. Sorbitol 6-phosphate + NAD+ <=> D-Fructose 6-phosphate + NADH + H+ (R07133, EC 1.1.1.140). Catalysed by sorbitol-6-phosphate 2-dehydrogenase: SCLARK_00259.
* (R)-Lipoate <=> Lipoyl-AMP. ATP + (R)-Lipoate <=> Diphosphate + Lipoyl-AMP (R07770, EC 6.3.1.20). Catalysed by lipoate---protein ligase: lplA.
* N-Acetyl-D-galactosamine <=> N-Acetyl-D-galactosamine 6-phosphate. N-Acetyl-D-galactosamine + Protein N(pi)-phospho-L-histidine <=> N-Acetyl-D-galactosamine 6-phosphate + Protein histidine (R08366, EC 2.7.1.-). Catalysed by N-acetylgalactosamine PTS system EIIB component: SCLARK_001274; N-acetylgalactosamine PTS system EIID component: SCLARK_001271.
* (R)-Lipoate <=> Enzyme N6-(lipoyl)lysine. ATP + (R)-Lipoate + [Lipoyl-carrier protein]-L-lysine <=> Protein N6-(lipoyl)lysine + AMP + Diphosphate (R11143, EC 6.3.1.20). Catalysed by lipoate---protein ligase: lplA.
* Isomaltose <=> D-Glucose. Isomaltose + H2O <=> alpha-D-Glucose + D-Glucose (R01718, EC 3.2.1.10). Catalysed by oligo-1,6-glucosidase: SCLARK_00161.
* Acyl-[acyl-carrier protein] <=> Acyl phosphate. Acyl-[acyl-carrier protein] + Orthophosphate <=> Acyl phosphate + Acyl-carrier protein (R12240, EC 2.3.1.274). Catalysed by phosphate acyltransferase: plsX (SCLARK_00567).
* (R)-Lipoate <=> Lipoylprotein. ATP + (R)-Lipoate + Glycine cleavage system H <=> Lipoylprotein + AMP + Diphosphate (R12433, EC 6.3.1.20). Catalysed by lipoate---protein ligase: lplA.
* Dihydrolipoate <=> Dihydrolipoyl-AMP. ATP + Dihydrolipoate <=> Dihydrolipoyl-AMP + Diphosphate (R12434). Catalysed by lipoate---protein ligase: lplA.

Other genes on the map
* atpB (SCLARK_00167): F0F1 ATP synthase subunit A [K02108]
* atpF (SCLARK_00170): F0F1 ATP synthase subunit B [K02109]
* atpE (SCLARK_00168): F0F1 ATP synthase subunit C [K02110]
* atpD (SCLARK_00175): F0F1 ATP synthase subunit beta [K02112; EC 7.1.2.2, 7.2.2.1]
* atpH (SCLARK_00171): F0F1 ATP synthase subunit delta [K02113]
* atpG (SCLARK_00174): F0F1 ATP synthase subunit gamma [K02115]

The pathway described above: Metabolic pathways - Spiroplasma clarkii
KEGG pathway scla01100

Modules complete in this genome
* PRPP biosynthesis, ribose-5P => PRPP (M00005)

Related pathways
* Glycolysis / Gluconeogenesis; Citrate cycle (TCA cycle); Pentose phosphate pathway; Pentose and glucuronate interconversions; Fructose and mannose metabolism; Galactose metabolism; Ascorbate and aldarate metabolism; Oxidative phosphorylation; Purine metabolism; Pyrimidine metabolism; Alanine, aspartate and glutamate metabolism; Glycine, serine and threonine metabolism; Cysteine and methionine metabolism; Valine, leucine and isoleucine degradation; Valine, leucine and isoleucine biosynthesis; Tyrosine metabolism; Tryptophan metabolism; Selenocompound metabolism; Starch and sucrose metabolism; Amino sugar and nucleotide sugar metabolism; Streptomycin biosynthesis; Glycerolipid metabolism; Inositol phosphate metabolism; Glycerophospholipid metabolism; Pyruvate metabolism; Chloroalkane and chloroalkene degradation; Naphthalene degradation; Glyoxylate and dicarboxylate metabolism; Propanoate metabolism; Butanoate metabolism; C5-Branched dibasic acid metabolism; One carbon pool by folate; Methane metabolism; Carbon fixation by Calvin cycle; Other carbon fixation pathways; Thiamine metabolism; Riboflavin metabolism; Nicotinate and nicotinamide metabolism; Pantothenate and CoA biosynthesis; Lipoic acid metabolism; Folate biosynthesis; Terpenoid backbone biosynthesis
